One subsystem of ccme_p (ZOROLOLO/Chroococcidiopsis_GEM), a genome-scale metabolic model of an organism or community that the file does not name: 7 reactions and 2 genes.

1. UTP:alpha-D-glucose-1-phosphate uridylyltransferase, EC 2.7.7.64, 2.7.7.9
   UTP + Glucose-1-phosphate <-> PPi + UDP-glucose  (cytosol)
   Genes: NZ_CP083761_1_1298 or NZ_CP083761_1_2852
   MetaNetX MNXR100022

2. alpha-D-Glucose 1-phosphate 1,6-phosphomutase, EC 5.4.2.2
   Glucose-1-phosphate <-> D-glucose-6-phosphate  (cytosol)
   KEGG R08639; MetaNetX MNXR102548

3. D-Ribose 1,5-phosphomutase, EC 5.4.2.2
   Ribose 1-phosphate <-> ribose-5-phosphate  (cytosol)
   MetaNetX MNXR106810

4. alpha-D-Hexose 1-phosphate 1,6-phosphomutase, EC 5.4.2.2
   alpha-D-Hexose 1-phosphate <-> alpha-D-Hexose 6-phosphate  (cytosol)
   KEGG R03319; MetaNetX MNXR108091

5. UTP:beta-L-arabinose-1-phosphate uridylyltransferase, EC 2.7.7.64, 2.7.7.9
   UTP + beta-L-Arabinose 1-phosphate <-> PPi + UDP-L-arabinose  (cytosol)
   Genes: NZ_CP083761_1_1298 or NZ_CP083761_1_2852
   MetaNetX MNXR107934

6. alpha-D-glucose 1,6-phosphomutase, EC 5.4.2.2
   Glucose-1-phosphate <-> beta-D-Glucose 6-phosphate  (cytosol)

7. D-Ribose 1,5-phosphomutase, EC 5.4.2.2
   Ribose 1-phosphate <-> alpha-D-Ribose 5-phosphate  (cytosol)

Subsystem: UDP-alpha-D-glucose biosynthesis I